Cardiolipin Biosynthesis CL(18:2(9Z,12Z)/20:1(11Z)/20:1(11Z)/20:4(8Z,11Z,14Z,17Z)) (SMP0099802, PW100825)

Organism: Drosophila melanogaster
Category: Metabolite Pathway / Metabolic

Description
Cardiolipin (CL) is an important component of the inner mitochondrial membrane where it constitutes about 20% of the total lipid composition. It is essential for the optimal function of numerous enzymes that are involved in mitochondrial energy metabolism (Wikipedia). Cardiolipin biosynthesis occurs mainly in the mitochondria, but there also exists an alternative synthesis route for CDP-diacylglycerol that takes place in the endoplasmic reticulum. This second route may supplement this pathway. All membrane-localized enzymes are coloured dark green in the image. First, dihydroxyacetone phosphate (or glycerone phosphate) from glycolysis is used by the cytosolic enzyme glycerol-3-phosphate dehydrogenase [NAD(+)] to synthesize sn-glycerol 3-phosphate. Second, the mitochondrial outer membrane enzyme glycerol-3-phosphate acyltransferase esterifies an acyl-group to the sn-1 position of sn-glycerol 3-phosphate to form 1-acyl-sn-glycerol 3-phosphate (lysophosphatidic acid or LPA). Third, the enzyme 1-acyl-sn-glycerol-3-phosphate acyltransferase converts LPA into phosphatidic acid (PA or 1,2-diacyl-sn-glycerol 3-phosphate) by esterifying an acyl-group to the sn-2 position of the glycerol backbone. PA is then transferred to the inner mitochondrial membrane to continue cardiolipin synthesis. Fourth, magnesium-dependent phosphatidate cytidylyltransferase catalyzes the conversion of PA into CDP-diacylglycerol. Fifth, CDP-diacylglycerol--glycerol-3-phosphate 3-phosphatidyltransferase synthesizes phosphatidylglycerophosphate (PGP). Sixth, phosphatidylglycerophosphatase and protein-tyrosine phosphatase dephosphorylates PGP to form phosphatidylglycerol (PG). Last, cardiolipin synthase catalyzes the synthesis of cardiolipin by transferring a phosphatidyl group from a second CDP-diacylglycerol to PG. It requires a divalent metal cation cofactor.

Proteins
Phosphatidate cytidylyltransferase (CdsA-RA, B6IDT4); BcDNA.GH07066 (mino, Q9Y137); 1-acyl-sn-glycerol-3-phosphate acyltransferase (Agpat1, Q9VYJ4); Glycerol-3-phosphate dehydrogenase [NAD(+)], cytoplasmic (Gpdh, Q9VML0); CDP-diacylglycerol--glycerol-3-phosphate 3-phosphatidyltransferase (PL D, Q9VE36); Phosphatidylglycerophosphatase and protein-tyrosine phosphatase 1 (PTPMT1, Q9VCI6); Probable cardiolipin synthase (CMP-forming) (CLS, Q9VBN4)

Metabolites
CDP-DG(18:2(9Z,12Z)/20:1(11Z)); CDP-DG(20:1(11Z)/20:4(8Z,11Z,14Z,17Z)); CL(18:2(9Z,12Z)/20:1(11Z)/20:1(11Z)/20:4(8Z,11Z,14Z,17Z)); Coenzyme A; Cytidine monophosphate; Cytidine triphosphate; Dihydroxyacetone phosphate; Glycerol 3-phosphate; Gondoyl-CoA; Hydrogen Ion; LPA(18:2(9Z,12Z)/0:0); Linoleoyl-CoA; NAD; NADH; PA(18:2(9Z,12Z)/20:1(11Z)); PG(18:2(9Z,12Z)/20:1(11Z)); PGP(18:2(9Z,12Z)/20:1(11Z)); Phosphate; Pyrophosphate; Water

Reactions
1. NADH + Dihydroxyacetone phosphate + Hydrogen Ion => NAD + Glycerol 3-phosphate; catalyst: Glycerol-3-phosphate dehydrogenase [NAD(+)], cytoplasmic (Gpdh)
2. Linoleoyl-CoA + Glycerol 3-phosphate => Coenzyme A + LPA(18:2(9Z,12Z)/0:0); catalyst: BcDNA.GH07066 (mino)
3. Gondoyl-CoA + LPA(18:2(9Z,12Z)/0:0) => Coenzyme A + PA(18:2(9Z,12Z)/20:1(11Z)); catalyst: 1-acyl-sn-glycerol-3-phosphate acyltransferase (Agpat1)
4. Transport: PA(18:2(9Z,12Z)/20:1(11Z)) [Mitochondrial Outer Membrane] => PA(18:2(9Z,12Z)/20:1(11Z)) [Mitochondrial Inner Membrane]
5. Cytidine triphosphate + PA(18:2(9Z,12Z)/20:1(11Z)) => CDP-DG(18:2(9Z,12Z)/20:1(11Z)) + Pyrophosphate; catalyst: Phosphatidate cytidylyltransferase (CdsA-RA); EC 2.7.7.41
6. CDP-DG(18:2(9Z,12Z)/20:1(11Z)) + Glycerol 3-phosphate => Cytidine monophosphate + PGP(18:2(9Z,12Z)/20:1(11Z)); catalyst: CDP-diacylglycerol--glycerol-3-phosphate 3-phosphatidyltransferase (PL D); EC 2.7.8.5
7. PGP(18:2(9Z,12Z)/20:1(11Z)) + Water => PG(18:2(9Z,12Z)/20:1(11Z)) + Phosphate; catalyst: Phosphatidylglycerophosphatase and protein-tyrosine phosphatase 1 (PTPMT1)
8. CDP-DG(20:1(11Z)/20:4(8Z,11Z,14Z,17Z)) + PG(18:2(9Z,12Z)/20:1(11Z)) => Cytidine monophosphate + CL(18:2(9Z,12Z)/20:1(11Z)/20:1(11Z)/20:4(8Z,11Z,14Z,17Z)); catalyst: Probable cardiolipin synthase (CMP-forming) (CLS)

Linked pathways
Glycolysis via Dihydroxyacetone phosphate

References
PMID 21676256, PMID 22409430, PMID 21985965, PMID 10731132, PMID 12537568, PMID 12537572